One subsystem of bin_041 (David-Lee86/min-com-choc), a genome-scale metabolic model of an organism or community that the file does not name: 10 reactions and 2 genes.

- 1-(5-phospho-β-D-ribosyl)-ATP + H2O -> 1-(5-phospho-β-D-ribosyl)-AMP + diphosphate + H+ in the cytosol. Phosphoribosyl-ATP pyrophosphohydrolase, encoded by bin_041_contig382_5242_5655_+.
- 1-(5-phospho-β-D-ribosyl)-AMP + H2O -> 1-(5-phospho-β-D-ribosyl)-5-[(5-phosphoribosylamino)methylideneamino]imidazole-4-carboxamide in the cytosol. 1-(5-phospho-D-ribosyl)-AMP 1,6-hydrolase, encoded by bin_041_contig382_5242_5655_+.
- 1-(5-phospho-β-D-ribosyl)-5-[(5-phosphoribosylamino)methylideneamino]imidazole-4-carboxamide -> phosphoribulosylformimino-AICAR-phosphate in the cytosol. N-(5'-Phospho-D-ribosylformimino)-5-amino-1-, encoded by (bin_041_contig382_5242_5655_+) or (bin_041_contig1059_3313_4116_+).
- phosphoribulosylformimino-AICAR-phosphate + L-glutamine -> H+ + L-glutamate + D-erythro-1-(imidazol-4-yl)-glycerol 3-phosphate + 5-amino-1-(5-phospho-D-ribosyl)imidazole-4-carboxamide in the cytosol. Imidazole-glycerol-3-phosphate synthase, no gene assigned.
- D-erythro-1-(imidazol-4-yl)-glycerol 3-phosphate -> 3-(imidazol-4-yl)-2-oxopropyl phosphate + H2O in the cytosol. D-erythro-1-(Imidazol-4-yl)glycerol 3-phosphate hydro-lyase, no gene assigned.
- L-histidinol phosphate + 2-oxoglutarate <-> 3-(imidazol-4-yl)-2-oxopropyl phosphate + L-glutamate in the cytosol. 5-Amino-2-oxopentanoate:2-oxoglutarate aminotransferase, no gene assigned.
- L-histidinol phosphate + H2O -> histidinol + phosphate in the cytosol. L-Histidinol-phosphate phosphohydrolase, no gene assigned.
- histidinol + NAD+ <-> H+ + histidinal + NADH in the cytosol. L-Histidinol:NAD+ oxidoreductase, no gene assigned.
- histidinal + NAD+ + H2O -> 2 H+ + L-histidine + NADH in the cytosol. L-Histidinal:NAD+ oxidoreductase, no gene assigned.
- 1-(5-phospho-β-D-ribosyl)-ATP + diphosphate <-> ATP + 5-phospho-α-D-ribose 1-diphosphate in the cytosol. 1-(5-Phospho-D-ribosyl)-ATP:pyrophosphate phosphoribosyl-transferase, no gene assigned.

Genes: bin_041_contig382_5242_5655_+, bin_041_contig1059_3313_4116_+

Subsystem: L-histidine biosynthesis